One subsystem of Path2Models BMID000000140885, a genome-scale metabolic model of Vibrio cholerae serotype O1 (strain ATCC 39315 / El Tor Inaba N16961): 11 reactions and 10 genes.
The model assigns no subsystems; reactions are grouped by the KEGG pathway of their KEGG reaction, so a group may be only a fragment of its pathway. Arrows are two-way because the pipeline did not curate directions.

1. Succinate-semialdehyde:NADP+ oxidoreductase, EC 1.2.1.16, 1.2.1.79
   2 H(+) + succinate(2-) + NADPH ⇌ 4-oxobutanoate + H2O + NADP(+)  (intracellular)
   Genes: VC1745
   KEGG R00714

2. Succinate-semialdehyde:NAD+ oxidoreductase, EC 1.2.1.16, 1.2.1.24
   2 H(+) + NADH(2-) + succinate(2-) ⇌ 4-oxobutanoate + H2O + NAD(+)  (intracellular)
   Genes: VC1745
   KEGG R00713

3. 3,4-dihydroxyphenylethyleneglycol:NAD+ oxidoreductase, EC 1.1.1.1
   3,4-dihydroxyphenylethyleneglycol + NAD(+) ⇌ H(+) + NADH(2-) + 3,4-dihydroxymandelaldehyde  (intracellular)
   Genes: VC2033
   KEGG R04880

4. 4-Maleylacetoacetate cis-trans-isomerase, EC 5.2.1.2
   4-maleylacetoacetate ⇌ 4-fumarylacetoacetate(2-)  (intracellular)
   Genes: VC1347
   KEGG R03181

5. 4-fumarylacetoacetate fumarylhydrolase, EC 3.7.1.2
   H2O + 4-fumarylacetoacetate(2-) ⇌ H(+) + acetoacetate + fumarate(2-)  (intracellular)
   Genes: VC1346
   KEGG R01364

6. Homogentisate:oxygen 1,2-oxidoreductase (decyclizing), EC 1.13.11.5
   H(+) + 4-maleylacetoacetate ⇌ homogentisate + dioxygen  (intracellular)
   Genes: VC1345
   KEGG R02519

7. 4-Hydroxyphenylpyruvate:oxygen oxidoreductase (hydroxylating,decarboxylating), EC 1.13.11.27
   CO(2) + homogentisate ⇌ 3-(4-hydroxyphenyl)pyruvate + dioxygen  (intracellular)
   Genes: VC1344
   KEGG R02521

8. L-tyrosine:2-oxoglutarate aminotransferase, EC 2.6.1.1, 2.6.1.5, 2.6.1.57, 2.6.1.9
   2-oxoglutarate + L-tyrosine zwitterion ⇌ 3-(4-hydroxyphenyl)pyruvate + L-glutamate  (intracellular)
   Genes: VCA0513 or VC1134 or VC1293
   KEGG R00734

9. L-Tyrosine:oxygen oxidoreductase (deaminating), EC 1.4.3.2
   H(+) + H2O + dioxygen + L-tyrosine zwitterion ⇌ H(+) + NH4(+) + 3-(4-hydroxyphenyl)pyruvate + hydrogen peroxide  (intracellular)
   Genes: VC1134 or VC1293 or VCA0513
   KEGG R00729

10. L-tyrosine:pyruvate aminotransferase, EC 2.6.1.58
   pyruvate + L-tyrosine zwitterion ⇌ 3-(4-hydroxyphenyl)pyruvate + L-alanine zwitterion  (intracellular)
   Genes: VC1134 or VC1293 or VCA0513
   KEGG R09254

11. 5-Carboxymethyl-2-hydroxymuconate delta2,delta4-2-oxo,delta3-isomerase, EC 5.3.3.10
   (3E)-5-oxopent-3-ene-1,2,5-tricarboxylate ⇌ 5-Carboxy-2-oxohept-3-enedioate  (intracellular)
   Genes: VC2669
   KEGG R04379

Subsystem: Tyrosine metabolism